Cardiolipin Biosynthesis CL(10:0/20:1(13Z)/20:1(13Z)/20:1(11Z)) (SMP0005048, PW005846)

Organism: Saccharomyces cerevisiae
Category: Metabolic

Reactions:
1. Hydrogen Ion + Glycerone phosphate + NADPH => NADP + Glycerol 3-phosphate
2. (2E)-Hexadecenoyl-CoA + Glycerol 3-phosphate => Coenzyme A + 1-palmitoylglycerol 3-phosphate; catalyst: Glycerol-3-phosphate O-acyltransferase (GPT2, SCT1)
3. Palmityl-CoA + 1-palmitoylglycerol 3-phosphate => Coenzyme A + PA(10:0/20:1(13Z)); catalyst: oleoyl-CoA: lysophosphatidate acyltransferase (LOA1, ALE1, TGL4, SLC1, TGL5)
4. Transport: PA(10:0/20:1(13Z)) [Endoplasmic Reticulum] => PA(10:0/20:1(13Z)) [Mitochondrial Outer Membrane]; transporter: ERMES COMPLEX (MMM1, MDM12, MDM10, MDM34)
5. Transport: PA(10:0/20:1(13Z)) [Mitochondrial Outer Membrane] => PA(10:0/20:1(13Z)) [Inner Membrane]; transporter: Ups1/Mdm35p heterodimer (UPS1, MDM35)
6. PA(10:0/20:1(13Z)) + Cytidine triphosphate + Hydrogen Ion => CDP-DG(10:0/20:1(13Z)) + Pyrophosphate; catalyst: Phosphatidate cytidylyltransferase (CDS1, TAM41); EC 2.7.7.41
7. CDP-DG(10:0/20:1(13Z)) + Glycerol 3-phosphate => Cytidine monophosphate + PGP(10:0/20:1(13Z)) + Hydrogen Ion; catalyst: CDP-diacylglycerol--glycerol-3-phosphate 3-phosphatidyltransferase (PGS1); EC 2.7.8.5
8. Water + PGP(10:0/20:1(13Z)) => PG(10:0/20:1(13Z)) + Phosphate; catalyst: Phosphatidylglycerophosphatase GEP4, mitochondrial (GEP4); EC 3.1.3.27
9. PG(10:0/20:1(13Z)) + CDP-DG(20:1(13Z)/20:1(11Z)) => Cytidine monophosphate + CL(10:0/20:1(13Z)/20:1(13Z)/20:1(11Z)) + Hydrogen Ion; catalyst: Cardiolipin synthase (CMP-forming) (CRD1); EC 2.7.8.41
10. CL(10:0/20:1(13Z)/20:1(13Z)/20:1(11Z)) => CL(10:0/20:1(13Z)/20:1(13Z)/20:1(11Z)) (the change is not specified)
11. CL(10:0/20:1(13Z)/20:1(13Z)/20:1(11Z)) => 1-MLCL(0:0/16:0/16:0/16:0); catalyst: lipase Cldp1 (CENPK1137D_3078)
12. 1-MLCL(0:0/16:0/16:0/16:0) => 2-MLCL(16:0/16:0/16:0/0:0)
13. 2-MLCL(16:0/16:0/16:0/0:0) => 2-MLCL(16:0/16:0/16:0/0:0) (the change is not specified)
14. 2-MLCL(16:0/16:0/16:0/0:0) => CL(10:0/20:1(13Z)/20:1(13Z)/20:1(11Z)); catalyst: transacylase Taz1p (CENPK1137D_1833)

Proteins:
Glycerol-3-phosphate O-acyltransferase 2 (GPT2, P36148); Glycerol-3-phosphate O-acyltransferase 1 (SCT1, P32784); acyl-CoA:lyso-phospholipid acyltransferase (ALE1, Q08548); Probable 1-acyl-sn-glycerol-3-phosphate acyltransferase (SLC1, P33333); Lipase 4 (TGL4, P36165); Lysophosphatidic acid:oleoyl-CoA acyltransferase 1 (LOA1, Q06508); Lipase 5 (TGL5, Q12043); CDP-diacylglycerol--glycerol-3-phosphate 3-phosphatidyltransferase (PGS1, P25578); Phosphatidate cytidylyltransferase, mitochondrial (TAM41, P53230); Phosphatidylglycerophosphatase GEP4, mitochondrial (GEP4, P38812); Protein UPS1, mitochondrial (UPS1, Q05776); Mitochondrial distribution and morphology protein 34 (MDM34, P53083); Phosphatidate cytidylyltransferase (CDS1, P38221); Mitochondrial distribution and morphology protein 35 (MDM35, O60200); Maintenance of mitochondrial morphology protein 1 (MMM1, P41800); Mitochondrial distribution and morphology protein 10 (MDM10, P18409); Mitochondrial distribution and morphology protein 12 (MDM12, Q92328); Cardiolipin synthase (CMP-forming) (CRD1, Q07560); lipase Cldp1 (CENPK1137D_3078, N1P9W4); transacylase Taz1p (CENPK1137D_1833, N1NWI7)

Metabolites:
(2E)-Hexadecenoyl-CoA; 1-MLCL(0:0/16:0/16:0/16:0); 1-palmitoylglycerol 3-phosphate; 2-MLCL(16:0/16:0/16:0/0:0); CDP-DG(10:0/20:1(13Z)); CDP-DG(20:1(13Z)/20:1(11Z)); CL(10:0/20:1(13Z)/20:1(13Z)/20:1(11Z)); Coenzyme A; Cytidine monophosphate; Cytidine triphosphate; Glycerol 3-phosphate; Glycerone phosphate; Hydrogen Ion; NADP; NADPH; PA(10:0/20:1(13Z)); PG(10:0/20:1(13Z)); PGP(10:0/20:1(13Z)); Palmityl-CoA; Phosphate; Pyrophosphate; Water

Description:
The biosynthesis of cardiolipin (CL) begins in the endoplasmic reticulum. Glycerone phosphate interacts with an NADPH resulting in the release of NADP and glycerol 3-phosphate. Glycerol 3-phosphate reacts with glycerol-3-phosphate O-acyltransferase resulting in the release of 1-acyl-sn-glycerol 3-phosphate (lysophosphatidic acid or LysoPA). The resulting compound reacts with an acyl-CoA via lysophosphatidate acyltransferase, resulting in the release of a phosphatidic acid (PA or 1,2-diacyl-sn-glycerol 3-phosphate). Phosphatidic acid is transported to the mitochondrial outer membrane. Once in, it gets transported into the mitochondrial inner membrane. The phosphatidic acid reacts with cytidine triphosphate through a phosphatidate cytidyltransferase resulting in the release of a CDP-diacylglycerol (CDP-DG). The resulting compound reacts with a glycerol 3-phosphate through a CDP-diacylglycerol-glycerol-3-phosphate 3-phosphatidyltransferase resulting in the release of cytidine monophosphate and phosphatidylglycerophosphate (PGP). PGP reacts with phosphatidylglycerophosphatase GEP4 resulting in the release of phosphatidylglycerol (PG). PG reacts with a CDP-DG through a cardiolipin synthase resulting in the release of CL and cytidine monophosphate. Cardiolipin remodelling begins with the removal of an acyl chain to form 1-monolysocardiolipin (1-MLCL) via the lipase Cld1p. This is followed by the enzyme Taz1p transferring an acyl chain from a phospholipid (e.g. phosphatidylcholine) to reform cardiolipin.